Cardiolipin Biosynthesis CL(i-14:0/a-13:0/i-14:0/i-21:0) (SMP0060989, PW061939)

Organism: Homo sapiens
Category: Disease

Description
Cardiolipin (CL) is an important component of the inner mitochondrial membrane where it constitutes about 20% of the total lipid composition. It is essential for the optimal function of numerous enzymes that are involved in mitochondrial energy metabolism. (Wikipedia) Cardiolipin biosynthesis occurs mainly in the mitochondria, but there also exists an alternative synthesis route for CDP-diacylglycerol that takes place in the endoplasmic reticulum. This second route may supplement this pathway. All membrane-localized enzymes are coloured dark green in the image. First, dihydroxyacetone phosphate (or glycerone phosphate) from glycolysis is used by the cytosolic enzyme glycerol-3-phosphate dehydrogenase [NAD(+)] to synthesize sn-glycerol 3-phosphate. Second, the mitochondrial outer membrane enzyme glycerol-3-phosphate acyltransferase esterifies an acyl-group to the sn-1 position of sn-glycerol 3-phosphate to form 1-acyl-sn-glycerol 3-phosphate (lysophosphatidic acid or LPA). Third, the enzyme 1-acyl-sn-glycerol-3-phosphate acyltransferase converts LPA into phosphatidic acid (PA or 1,2-diacyl-sn-glycerol 3-phosphate) by esterifying an acyl-group to the sn-2 position of the glycerol backbone. PA is then transferred to the inner mitochondrial membrane to continue cardiolipin synthesis. Fourth, magnesium-dependent phosphatidate cytidylyltransferase catalyzes the conversion of PA into CDP-diacylglycerol. Fifth, CDP-diacylglycerol--glycerol-3-phosphate 3-phosphatidyltransferase synthesizes phosphatidylglycerophosphate (PGP). Sixth, phosphatidylglycerophosphatase and protein-tyrosine phosphatase dephosphorylates PGP to form phosphatidylglycerol (PG). Last, cardiolipin synthase catalyzes the synthesis of cardiolipin by transferring a phosphatidyl group from a second CDP-diacylglycerol to PG. It requires a divalent metal cation cofactor. Newly synthesized cardiolipins undergo remodeling, a process carried out by the enzyme tafazzin. A mutated tafazzin gene disrupts this post-synthetic remodeling and causes Barth syndrome (BTHS), an X-linked human disease (PMID: 16973164). BTHS patients seem to lack acyl specificity and consequently, many potential cardiolipin species can exist (PMID: 16226238).

Reactions and transport
1. NADH + Dihydroxyacetone phosphate + Hydrogen Ion => NAD + Glycerol 3-phosphate; enzyme: Glycerol-3-phosphate dehydrogenase [NAD(+)], cytoplasmic (GPD1)
2. Isotetradecanoyl-CoA + Glycerol 3-phosphate => Coenzyme A + LPA(i-14:0/0:0); enzyme: Glycerol-3-phosphate acyltransferase 1, mitochondrial (GPAM)
3. LPA(i-14:0/0:0) + Anteisotridecanoyl-CoA => Coenzyme A + PA(i-14:0/a-13:0); enzyme: 1-acyl-sn-glycerol-3-phosphate acyltransferase epsilon (AGPAT5)
4. Cytidine triphosphate + PA(i-14:0/a-13:0) => CDP-DG(i-14:0/a-13:0) + Pyrophosphate; enzyme: Phosphatidate cytidylyltransferase 2 (CDS2); EC 2.7.7.41
5. CDP-DG(i-14:0/a-13:0) + Glycerol 3-phosphate => Cytidine monophosphate + PGP(i-14:0/a-13:0); enzyme: CDP-diacylglycerol--glycerol-3-phosphate 3-phosphatidyltransferase, mitochondrial (PGS1); EC 2.7.8.5
6. Water + PGP(i-14:0/a-13:0) => PG(i-14:0/a-13:0) + Phosphate; enzyme: Phosphatidylglycerophosphatase and protein-tyrosine phosphatase 1 (PTPMT1)
7. PG(i-14:0/a-13:0) + CDP-DG(i-14:0/i-21:0) => Cytidine monophosphate + CL(i-14:0/a-13:0/i-14:0/i-21:0); enzyme: Cardiolipin synthase (CRLS1)

Linked pathways
Glycolysis via Dihydroxyacetone phosphate

Proteins
Phosphatidate cytidylyltransferase 2 (CDS2, O95674); Cardiolipin synthase (CRLS1, Q9UJA2); CDP-diacylglycerol--glycerol-3-phosphate 3-phosphatidyltransferase, mitochondrial (PGS1, Q32NB8); Glycerol-3-phosphate acyltransferase 1, mitochondrial (GPAM, Q9HCL2); Glycerol-3-phosphate dehydrogenase [NAD(+)], cytoplasmic (GPD1, P21695); Phosphatidylglycerophosphatase and protein-tyrosine phosphatase 1 (PTPMT1, Q8WUK0); 1-acyl-sn-glycerol-3-phosphate acyltransferase epsilon (AGPAT5, Q9NUQ2)

Metabolites
Anteisotridecanoyl-CoA; CDP-DG(i-14:0/a-13:0); CDP-DG(i-14:0/i-21:0); CL(i-14:0/a-13:0/i-14:0/i-21:0); Coenzyme A; Cytidine monophosphate; Cytidine triphosphate; Dihydroxyacetone phosphate; Glycerol 3-phosphate; Hydrogen Ion; Isotetradecanoyl-CoA; LPA(i-14:0/0:0); NAD; NADH; PA(i-14:0/a-13:0); PG(i-14:0/a-13:0); PGP(i-14:0/a-13:0); Phosphate; Pyrophosphate; Water

References
PMID 16678169, PMID 21173190, PMID 22409430, PMID 18238778, PMID 16460752, PMID 24549054, PMID 7772607, PMID 14702039, PMID 17974005